Sphingolipid metabolism in Aeromonas dhakensis SSU
Subsystem of AGORA2 Aeromonas dhakensis SSU, a genome-scale metabolic model of Aeromonas dhakensis SSU, version 2.01. It holds 6 reactions and 5 genes.

1. N-Acetyl-D-galactosaminyl-(N-acetylneuraminyl)-D-galactosyl-D-glucosylceramide Hydrolase (AGAGGCERH)
   N-Acetyl-D-galactosaminyl-1,4-beta-N-acetylneuraminyl-2,3-alpha-D- galactosyl-1,4-beta-D-glucosylceramide + H2O ⇌ N-acetylneuraminate + GA2  (cytosol)
   Genes: HMPREF1171_RS09265 or HMPREF1171_RS07190

2. (N-Acetylneuraminyl)-D-galactosyl-D-glucosylceramide hydrolase (DGALGCH)
   beta-D-Galactosyl-1,4-beta-D-glucosylceramide + N-acetylneuraminate ⇌ alpha-N-acetylneuraminosyl-(2->3)-beta-D-galactosyl-(1->4)-beta-D-glucosylceramide(1-) + H2O  (cytosol)
   Genes: HMPREF1171_RS07190 or HMPREF1171_RS09265

3. beta-D-Galactosyl-1,4-beta-D-glucosylceramide galactohydrolase (BGBGCGH)
   beta-D-Galactosyl-1,4-beta-D-glucosylceramide + H2O ⇌ D-Galactose + D-glucosyl-N-acylsphingosine  (cytosol)
   Genes: HMPREF1171_RS16690

4. beta-D-Galactosyl-1,4-beta-D-glucosylceramide galactohydrolase (BGSLGCGH)
   beta-D-Galactosyl-1,4-beta-D-glucosylceramide + H2O ⇌ beta D-Galactose + D-glucosyl-N-acylsphingosine  (cytosol)
   Genes: HMPREF1171_RS16690

5. Sphingomyelin Phosphodiesterase (HMR_0795), EC 3.1.4.12
   H2O + sphingomyelin betaine → choline phosphate(1-) + N-acylsphingosine + H+  (cytosol)
   Genes: WP_005308461.1 or HMPREF1171_RS20355

6. Sialidase, Cytosol (Neu2) (NEU21)
   N-acetylneuraminosyl-D-galactosyl-N-acetyl-D-galactosaminyl-(N-acetylneuraminosyl)-D-galactosyl-D-glucosylceramide dianion + H2O → N-acetylneuraminate + ganglioside GM1  (cytosol)
   Genes: HMPREF1171_RS09265 or HMPREF1171_RS07190